A KEGG organism pathway
Organism: Brevundimonas vesicularis (Prokaryotes > Bacteria > Alphaproteobacteria > Brevundimonas)
The steps and any description are KEGG's general ones. This genome's genes are matched to them by orthology.

Reaction sequence 1
(1) D-Fructose 6-phosphate => D-Glucosamine 6-phosphate. L-Glutamine + D-Fructose 6-phosphate <=> L-Glutamate + D-Glucosamine 6-phosphate (R00768, EC 2.6.1.16). Catalysed by glutamine---fructose-6-phosphate transaminase (isomerizing): glmS (CEP68_07865).
(2) D-Glucosamine 6-phosphate => alpha-D-Glucosamine 1-phosphate. alpha-D-Glucosamine 1-phosphate <=> D-Glucosamine 6-phosphate (R02060, EC 5.4.2.10). Catalysed by phosphoglucosamine mutase: CEP68_07870.
(3) alpha-D-Glucosamine 1-phosphate => N-Acetyl-alpha-D-glucosamine 1-phosphate. Acetyl-CoA + alpha-D-Glucosamine 1-phosphate <=> CoA + N-Acetyl-alpha-D-glucosamine 1-phosphate (R05332, EC 2.3.1.157). Catalysed by bifunctional UDP-N-acetylglucosamine pyrophosphorylase / glucosamine-1-phosphate N-acetyltransferase: glmU (CEP68_14935).
(4) N-Acetyl-alpha-D-glucosamine 1-phosphate => UDP-N-acetyl-alpha-D-glucosamine. UTP + N-Acetyl-alpha-D-glucosamine 1-phosphate <=> Diphosphate + UDP-N-acetyl-alpha-D-glucosamine (R00416, EC 2.7.7.23). Catalysed by bifunctional UDP-N-acetylglucosamine pyrophosphorylase / glucosamine-1-phosphate N-acetyltransferase: glmU.
(5) UDP-N-acetyl-alpha-D-glucosamine => UDP-N-acetyl-3-(1-carboxyvinyl)-D-glucosamine. Phosphoenolpyruvate + UDP-N-acetyl-alpha-D-glucosamine <=> UDP-N-acetyl-3-(1-carboxyvinyl)-D-glucosamine + Orthophosphate (R00660, EC 2.5.1.7). Catalysed by UDP-N-acetylglucosamine 1-carboxyvinyltransferase: murA (CEP68_14825).
(6) UDP-N-acetyl-3-(1-carboxyvinyl)-D-glucosamine => UDP-N-acetylmuramate. UDP-N-acetylmuramate + NAD+ <=> UDP-N-acetyl-3-(1-carboxyvinyl)-D-glucosamine + NADH + H+ (R03191, EC 1.3.1.98). Catalysed by UDP-N-acetylmuramate dehydrogenase: CEP68_03450. Alternatively: UDP-N-acetylmuramate + NADP+ <=> UDP-N-acetyl-3-(1-carboxyvinyl)-D-glucosamine + NADPH + H+ (R03192, EC 1.3.1.98). Catalysed by UDP-N-acetylmuramate dehydrogenase: CEP68_03450.

Reaction sequence 2
(1) Sedoheptulose 7-phosphate <=> D-glycero-beta-D-manno-Heptose 7-phosphate (R05645, EC 5.3.1.28). Catalysed by D-sedoheptulose 7-phosphate isomerase: CEP68_07760.
(2) D-glycero-beta-D-manno-Heptose 7-phosphate => D-glycero-beta-D-manno-Heptose 1,7-bisphosphate. ATP + D-glycero-beta-D-manno-Heptose 7-phosphate <=> ADP + D-glycero-beta-D-manno-Heptose 1,7-bisphosphate (R05646, EC 2.7.1.167). Catalysed by D-beta-D-heptose 7-phosphate kinase / D-beta-D-heptose 1-phosphate adenosyltransferase: rfaE2 (CEP68_16695).
(3) D-glycero-beta-D-manno-Heptose 1,7-bisphosphate => D-glycero-beta-D-manno-Heptose 1-phosphate. D-glycero-beta-D-manno-Heptose 1,7-bisphosphate + H2O <=> D-glycero-beta-D-manno-Heptose 1-phosphate + Orthophosphate (R05647, EC 3.1.3.82). Catalysed by D-glycero-D-manno-heptose 1,7-bisphosphate phosphatase: CEP68_08585.
(4) D-glycero-beta-D-manno-Heptose 1-phosphate => ADP-D-glycero-beta-D-manno-heptose. ATP + D-glycero-beta-D-manno-Heptose 1-phosphate <=> Diphosphate + ADP-D-glycero-beta-D-manno-heptose (R05644, EC 2.7.7.70). Catalysed by D-beta-D-heptose 7-phosphate kinase / D-beta-D-heptose 1-phosphate adenosyltransferase: rfaE2.
(5) ADP-D-glycero-beta-D-manno-heptose <=> ADP-L-glycero-beta-D-manno-heptose (R05176, EC 5.1.3.20). Catalysed by ADP-L-glycero-D-manno-heptose 6-epimerase: rfaD (CEP68_16700).

Reaction sequence 3
(1) D-Glucose 1-phosphate => dTDP-glucose. dTTP + D-Glucose 1-phosphate <=> Diphosphate + dTDP-glucose (R02328, EC 2.7.7.24). Catalysed by glucose-1-phosphate thymidylyltransferase: rfbA (CEP68_07755).
(2) dTDP-glucose => dTDP-4-oxo-6-deoxy-D-glucose. dTDP-glucose <=> dTDP-4-oxo-6-deoxy-D-glucose + H2O (R06513, EC 4.2.1.46). Catalysed by dTDP-glucose 4,6-dehydratase: rfbB (CEP68_07745).
(3) dTDP-4-oxo-6-deoxy-D-glucose <=> dTDP-4-dehydro-beta-L-rhamnose (R06514, EC 5.1.3.13). Catalysed by dTDP-4-dehydrorhamnose 3,5-epimerase: rfbC (CEP68_07740).
(4) dTDP-4-dehydro-beta-L-rhamnose => dTDP-L-rhamnose. dTDP-L-rhamnose + NADP+ <=> dTDP-4-dehydro-beta-L-rhamnose + NADPH + H+ (R02777, EC 1.1.1.133). Catalysed by dTDP-4-dehydrorhamnose reductase: rfbD (CEP68_07750).

Reaction sequence 4
(1) alpha-D-Glucose => alpha-D-Glucose 6-phosphate. ATP + alpha-D-Glucose <=> ADP + alpha-D-Glucose 6-phosphate (R01786, EC 2.7.1.2). Catalysed by glucokinase: glk (CEP68_04745).
(2) alpha-D-Glucose 6-phosphate => D-Glucose 1-phosphate. D-Glucose 1-phosphate <=> alpha-D-Glucose 6-phosphate (R00959, EC 5.4.2.2). Catalysed by phosphoglucomutase: CEP68_11455; phosphomannomutase / phosphoglucomutase: CEP68_07845.
(3) D-Glucose 1-phosphate => UDP-glucose. UTP + D-Glucose 1-phosphate <=> Diphosphate + UDP-glucose (R00289, EC 2.7.7.9). Catalysed by UTP--glucose-1-phosphate uridylyltransferase: galU (CEP68_10165).

Reaction sequence 5
(1) D-Fructose 6-phosphate <=> D-Mannose 6-phosphate. D-Mannose 6-phosphate <=> D-Fructose 6-phosphate (R00772, EC 5.3.1.8). Catalysed by mannose-1-phosphate guanylyltransferase / mannose-6-phosphate isomerase: CEP68_07835.
(2) D-Mannose 6-phosphate <=> D-Mannose 1-phosphate (R01818, EC 5.4.2.8). Catalysed by phosphomannomutase / phosphoglucomutase: CEP68_07845.
(3) D-Mannose 1-phosphate => GDP-mannose. GTP + D-Mannose 1-phosphate <=> Diphosphate + GDP-mannose (R00885, EC 2.7.7.13). Catalysed by mannose-1-phosphate guanylyltransferase / mannose-6-phosphate isomerase: CEP68_07835.

Reaction sequence 6
(1) UDP-glucose => UDP-glucuronate. UDP-glucose + H2O + 2 NAD+ <=> UDP-glucuronate + 2 NADH + 2 H+ (R00286, EC 1.1.1.22). Catalysed by UDPglucose 6-dehydrogenase: CEP68_12925.
(2) UDP-glucuronate <=> UDP-D-galacturonate (R01385, EC 5.1.3.6). Catalysed by UDP-glucuronate 4-epimerase: CEP68_12920.

Reaction sequence 7
(1) UDP-glucose <=> UDP-alpha-D-galactose (R00291, EC 5.1.3.2). Catalysed by UDP-glucose 4-epimerase: CEP68_07775.
(2) UDP-alpha-D-galactose <=> UDP-alpha-D-galactofuranose (R00505, EC 5.4.99.9). Catalysed by UDP-galactopyranose mutase: glf (CEP68_01940).

Reaction sequence 8 (genes listed for only part of it)
(1) D-Ribulose 5-phosphate => D-Arabinose 5-phosphate. D-Arabinose 5-phosphate <=> D-Ribulose 5-phosphate (R01530, EC 5.3.1.13). Catalysed by arabinose-5-phosphate isomerase: CEP68_06445.
(2) D-Arabinose 5-phosphate => 3-Deoxy-D-manno-octulosonate 8-phosphate. 3-Deoxy-D-manno-octulosonate 8-phosphate + Orthophosphate <=> Phosphoenolpyruvate + D-Arabinose 5-phosphate + H2O (R03254, EC 2.5.1.55). Catalysed by 2-dehydro-3-deoxyphosphooctonate aldolase (KDO 8-P synthase): CEP68_16690.
(3) 3-Deoxy-D-manno-octulosonate 8-phosphate => 3-Deoxy-D-manno-octulosonate. Reaction R03350. No gene is listed for this step.
(4) 3-Deoxy-D-manno-octulosonate => CMP-3-deoxy-D-manno-octulosonate. CTP + 3-Deoxy-D-manno-octulosonate <=> Diphosphate + CMP-3-deoxy-D-manno-octulosonate (R03351, EC 2.7.7.38). Catalysed by 3-deoxy-manno-octulosonate cytidylyltransferase (CMP-KDO synthetase): CEP68_10370.

Reaction sequence 9 (genes listed for only part of it)
(1) Sedoheptulose 7-phosphate <=> D-glycero-alpha-D-manno-Heptose 7-phosphate (R09769, EC 5.3.1.28). Catalysed by D-sedoheptulose 7-phosphate isomerase: CEP68_07760.
(2) D-glycero-alpha-D-manno-Heptose 7-phosphate => D-glycero-alpha-D-manno-Heptose 1,7-bisphosphate. D-glycero-alpha-D-manno-Heptose 7-phosphate + ATP <=> D-glycero-alpha-D-manno-Heptose 1,7-bisphosphate + ADP (R09770, EC 2.7.1.168). Catalysed by D-glycero-alpha-D-manno-heptose-7-phosphate kinase: CEP68_07765.
(3) D-glycero-alpha-D-manno-Heptose 1,7-bisphosphate => D-glycero-alpha-D-manno-Heptose 1-phosphate. D-glycero-alpha-D-manno-Heptose 1,7-bisphosphate + H2O <=> D-glycero-alpha-D-manno-Heptose 1-phosphate + Orthophosphate (R09771, EC 3.1.3.83). Catalysed by D-glycero-D-manno-heptose 1,7-bisphosphate phosphatase: CEP68_08585.
(4) D-glycero-alpha-D-manno-Heptose 1-phosphate => GDP-D-glycero-alpha-D-manno-heptose. Reaction R09772. No gene is listed for this step.

Reaction sequence 10 (genes listed for only part of it)
(1) 1,6-Anhydro-N-acetyl-beta-muramate => N-Acetylmuramic acid 6-phosphate. Reaction R12755. No gene is listed for this step.
(2) N-Acetylmuramic acid 6-phosphate => N-Acetylmuramate. Reaction R11785. No gene is listed for this step.
(3) N-Acetylmuramate => N-Acetylmuramic acid alpha-1-phosphate. N-Acetylmuramate + ATP <=> N-Acetylmuramic acid alpha-1-phosphate + ADP (R11024, EC 2.7.1.221). Catalysed by N-acetylmuramate 1-kinase: CEP68_05485.
(4) N-Acetylmuramic acid alpha-1-phosphate => UDP-N-acetylmuramate. N-Acetylmuramic acid alpha-1-phosphate + UTP <=> UDP-N-acetylmuramate + Diphosphate (R11025, EC 2.7.7.99). Catalysed by N-acetyl-alpha-D-muramate 1-phosphate uridylyltransferase: CEP68_05490.

Further reactions
* UDP-2-acetamido-2-deoxy-alpha-D-ribo-hex-3-uluronate => UDP-2-acetamido-3-amino-2,3-dideoxy-alpha-D-glucuronate. UDP-2-acetamido-2-deoxy-alpha-D-ribo-hex-3-uluronate + L-Glutamate <=> UDP-2-acetamido-3-amino-2,3-dideoxy-alpha-D-glucuronate + 2-Oxoglutarate (R10141, EC 2.6.1.98). Catalysed by UDP-2-acetamido-2-deoxy-ribo-hexuluronate aminotransferase: CEP68_08575.
* UDP-D-xylose <=> UDP-L-arabinose. UDP-L-arabinose <=> UDP-D-xylose (R01473, EC 5.1.3.5). Catalysed by UDP-arabinose 4-epimerase: galE (CEP68_11400).
* alpha-D-Glucose 6-phosphate <=> D-Fructose 6-phosphate (R13199, EC 5.3.1.9). Catalysed by glucose-6-phosphate isomerase: CEP68_09850.
* UDP-glucose => UDP-6-sulfoquinovose. UDP-glucose + Sulfite <=> UDP-6-sulfoquinovose + H2O (R05775, EC 3.13.1.1). Catalysed by UDP-sulfoquinovose synthase: CEP68_05255.
* UDP-L-arabinose <=> UDP-L-arabinofuranose (R09009, EC 5.4.99.9). Catalysed by UDP-galactopyranose mutase: glf.
* N-Acetyl-D-glucosamine => N-Acetyl-alpha-D-glucosamine 1-phosphate. N-Acetyl-D-glucosamine + ATP <=> N-Acetyl-alpha-D-glucosamine 1-phosphate + ADP (R08968, EC 2.7.1.162, 2.7.1.-). Catalysed by N-acetylmuramate 1-kinase: CEP68_05485.
* D-Fructose => D-Fructose 6-phosphate. ATP + D-Fructose <=> ADP + D-Fructose 6-phosphate (R00760, EC 2.7.1.4). Catalysed by fructokinase: CEP68_14955.

Name of this pathway: Biosynthesis of nucleotide sugars - Brevundimonas vesicularis
KEGG pathway bvc01250
Class: Pathway map

Modules complete in this genome
* ADP-LDmanHep biosynthesis, sedoheptulose-7P => ADP-LDmanHep (M00064)
* UDP-Glc biosynthesis, Glc => UDP-Glc (M00549)
* dTDP-L-Rha biosynthesis, Glc-1P => dTDP-L-Rha (M00793)
* UDP-GlcNAc biosynthesis, prokaryotes, Fru-6P => UDP-GlcNAc (M00909)
* UDP-MurNAc biosynthesis, Fru-6P => UDP-MurNAc (M00995)
* UDP-GlcA/GalA biosynthesis, UDP-Glc => UDP-GlcA => UDP-GalA (M00999)
* UDP-Galf biosynthesis, UDP-Glc => UDP-Galf (M01004)
* GDP-Man biosynthesis, Fru-6P => GDP-Man (M01000)
